One subsystem of Path2Models BMID000000140667, a genome-scale metabolic model of Desulfotomaculum acetoxidans (strain ATCC 49208 / DSM 771 / VKM B-1644): 3 reactions and 10 genes.
The model assigns no subsystems; reactions are grouped by the KEGG pathway of their KEGG reaction, so a group may be only a fragment of its pathway. Arrows are two-way because the pipeline did not curate directions.

- (6R)-5,10-methylenetetrahydrofolate + H2O + glycine <=> L-serine + (6S)-5,6,7,8-tetrahydrofolate in the intracellular. 5,10-Methylenetetrahydrofolate:glycine hydroxymethyltransferase (EC 2.1.2.1), encoded by Dtox_4177 or MetaCyc_GHUF_4272_MONOMER. KEGG R00945.
- H(+) + diphosphate(3-) + AMP + L-asparagine zwitterion <=> NH4(+) + ATP + L-aspartate(1-) in the intracellular. L-aspartate:ammonia ligase (AMP-forming) (EC 6.3.1.1, 6.3.5.4), encoded by Dtox_1034 or Dtox_1627 or Dtox_2340 or Dtox_3272 or MetaCyc_GHUF_2405_MONOMER or MetaCyc_GHUF_1054_MONOMER or MetaCyc_GHUF_1674_MONOMER or MetaCyc_GHUF_3347_MONOMER. KEGG R00483.
- NH4(+) + L-aspartate(1-) <=> L-asparagine zwitterion + H2O in the intracellular. L-Asparagine amidohydrolase (EC 3.5.1.1, 3.5.1.38, 3.5.5.4), encoded by Dtox_1034 or Dtox_1627 or Dtox_2340 or Dtox_3272. KEGG R00485.

Subsystem: Cyanoamino acid metabolism